Pentose and glucuronate interconversions in Lactobacillus iners SPIN 2503V10 D
Subsystem of AGORA2 Lactobacillus iners SPIN 2503V10 D, a genome-scale metabolic model of Lactobacillus iners SPIN 2503V10 D, version 2.01. It holds 7 reactions and 10 genes.
Reactions are grouped by the subsystem they have in other AGORA2 strains.

reaction | equation | compartment | EC | gene rule | PMID
L-arabinose isomerase | L-arabinose ⇌ L-Ribulose | cytoplasm | 5.3.1.4 | HMPREF9215_RS05010 or WP_006734391.1 | -
GDP-L-galactose phosphorylase | phosphate + GDP-L-galactose ⇌ D-galactopyranose 1-phosphate + GDP + H+ | cytoplasm | - | WP_006734094.1 | -
D-Galactono-1,4-lactone hydroxyacylhydrolase | gamma-D-Galactonolactone + H2O ⇌ D-Galactonate + H+ | cytoplasm | - | WP_006734242.1 | -
ATP:D-galacturonate 1-phosphotransferase | ATP + D-Galacturonate ⇌ ADP + D-Galacturonate 1-phosphate | cytoplasm | - | HMPREF9215_RS04615 or udk | -
L-ribulose-5-phosphate 3-epimerase | L-Ribulose 5-phosphate ⇌ L-Xylulose 5-phosphate | cytoplasm | - | 879296.3.934_38.peg | -
Rhamnulose-1-phosphate aldolase (xylulose-1-phosphate) | L-Xylulose 1-phosphate → Dihydroxyacetone phosphate + glycolaldehyde | cytoplasm | 4.1.2.19 | HMPREF9215_RS04515 | -
xylose isomerase | aldehydo-D-xylose ⇌ D-xylulose | cytoplasm | 5.3.1.5 | HMPREF9215_RS04990 or WP_006730210.1 | -